A KEGG organism pathway
Organism: Chlamydia trachomatis RC-J/953 (Prokaryotes > Bacteria > Chlamydiota > Chlamydia)
Derived from the reference map by orthology, which does not show that the pathway is active here.

[Reactions]
Phenol => 4-Hydroxybenzoate. 4-Hydroxybenzoate <=> Phenol + CO2 (R01238, EC 4.1.1.61). Catalysed by flavin prenyltransferase: CTRC953_01130.

Name of this pathway: Degradation of aromatic compounds - Chlamydia trachomatis RC-J/953
KEGG pathway cthj01220
Class: Pathway map
